# Methane metabolism - Neorhizobium sp. NCHU2750
KEGG pathway nen00680
Organism: Neorhizobium sp. NCHU2750 (Prokaryotes > Bacteria > Alphaproteobacteria > Neorhizobium)
Genes are placed on KEGG's reference pathway by orthology. The organism may not use every step.
Class: Metabolism > Energy metabolism

[Serine biosynthesis, glycerate-3P => serine (module M00020, complete in this genome)]
1. 3-Phospho-D-glycerate => 3-Phosphonooxypyruvate. 3-Phospho-D-glycerate + NAD+ <=> 3-Phosphonooxypyruvate + NADH + H+ (R01513, EC 1.1.1.95). Catalysed by D-3-phosphoglycerate dehydrogenase / 2-oxoglutarate reductase: serA (NCHU2750_48590), serA (NCHU2750_26690), serA (NCHU2750_43090), serA (NCHU2750_50520).
2. 3-Phosphonooxypyruvate => O-Phospho-L-serine. O-Phospho-L-serine + 2-Oxoglutarate <=> 3-Phosphonooxypyruvate + L-Glutamate (R04173, EC 2.6.1.52). Catalysed by phosphoserine aminotransferase: serC (NCHU2750_26700).
3. O-Phospho-L-serine => L-Serine. O-Phospho-L-serine + H2O <=> L-Serine + Orthophosphate (R00582, EC 3.1.3.3). Catalysed by phosphoserine phosphatase: serB (NCHU2750_20550).

[Formaldehyde assimilation, serine pathway (module M00346, partly present)]
1. Glycine => L-Serine. 5,10-Methylenetetrahydrofolate + Glycine + H2O <=> Tetrahydrofolate + L-Serine (R00945, EC 2.1.2.1). Catalysed by glycine hydroxymethyltransferase: glyA (NCHU2750_51060), glyA (NCHU2750_10970), glyA (NCHU2750_32030).
2. L-Serine => Hydroxypyruvate. Reaction R00588. No gene is listed for this step.
3. Hydroxypyruvate => D-Glycerate. D-Glycerate + NAD+ <=> Hydroxypyruvate + NADH + H+ (R01388, EC 1.1.1.29). Catalysed by glycerate dehydrogenase: hprA (NCHU2750_00890).
4. D-Glycerate => 2-Phospho-D-glycerate. D-Glycerate + ATP <=> 2-Phospho-D-glycerate + ADP (R08572, EC 2.7.1.165). Catalysed by glycerate 2-kinase: ttuD (NCHU2750_44980).
5. 2-Phospho-D-glycerate <=> Phosphoenolpyruvate. 2-Phospho-D-glycerate <=> Phosphoenolpyruvate + H2O (R00658, EC 4.2.1.11). Catalysed by enolase 1/2/3: eno (NCHU2750_19990).
6. Phosphoenolpyruvate => Oxaloacetate. Reaction R00345. No gene is listed for this step.
7. Oxaloacetate => (S)-Malate. (S)-Malate + NAD+ <=> Oxaloacetate + NADH + H+ (R00342, EC 1.1.1.37). Catalysed by malate dehydrogenase: mdh (NCHU2750_34220).
8. (S)-Malate => L-Malyl-CoA. Reaction R01256. No gene is listed for this step.
9. L-Malyl-CoA => Glyoxylate. Reaction R00473. No gene is listed for this step.
10. Glyoxylate => Glycine. Reaction R00588. No gene is listed for this step.

[Further reactions]
- Acetyl phosphate <=> Acetyl-CoA. Acetyl-CoA + Orthophosphate <=> CoA + Acetyl phosphate (R00230, EC 2.3.1.8). Catalysed by phosphate acetyltransferase: pta (NCHU2750_31770).
- Acetate <=> Acetyl-CoA. ATP + Acetate + CoA <=> AMP + Diphosphate + Acetyl-CoA (R00235, EC 6.2.1.1). Catalysed by acetyl-CoA synthetase: acs (NCHU2750_37080).
- (2R)-3-Sulfolactate => 3-Sulfopyruvate. (2R)-3-Sulfolactate + NAD+ <=> 3-Sulfopyruvate + NADH + H+ (R07136, EC 1.1.1.37). Catalysed by malate dehydrogenase: mdh.
- Trimethylamine => 2-(Methylthio)ethanesulfonate. Trimethylamine + Coenzyme M <=> 2-(Methylthio)ethanesulfonate + Dimethylamine (R09124, EC 2.1.1.250). Catalysed by trimethylamine---corrinoid protein Co-methyltransferase: mttB (NCHU2750_25080), mttB (NCHU2750_15830).
- Glycerone phosphate <=> D-Fructose 1,6-bisphosphate. D-Fructose 1,6-bisphosphate <=> Glycerone phosphate + D-Glyceraldehyde 3-phosphate (R01068, EC 4.1.2.13). Catalysed by fructose-bisphosphate aldolase, class I: NCHU2750_27200.
- D-Fructose 1,6-bisphosphate => D-Fructose 6-phosphate. D-Fructose 1,6-bisphosphate + H2O <=> D-Fructose 6-phosphate + Orthophosphate (R00762, EC 3.1.3.11). Catalysed by fructose-1,6-bisphosphatase I: NCHU2750_32750.
- L-Serine => 5,10-Methylenetetrahydromethanopterin. L-Serine + 5,6,7,8-Tetrahydromethanopterin <=> 5,10-Methylenetetrahydromethanopterin + Glycine + H2O (R09099, EC 2.1.2.1). Catalysed by glycine hydroxymethyltransferase: glyA.
- 2-Phospho-D-glycerate <=> 3-Phospho-D-glycerate (R01518, EC 5.4.2.11). Catalysed by 2,3-bisphosphoglycerate-dependent phosphoglycerate mutase: NCHU2750_39310.
- Formate => CO2. Formate + NAD+ <=> H+ + CO2 + NADH (R00519, EC 1.17.1.9). Catalysed by formate dehydrogenase major subunit: fdoG (NCHU2750_43600); formate dehydrogenase iron-sulfur subunit: fdoH (NCHU2750_43590); formate dehydrogenase subunit delta: fdsD (NCHU2750_43610); formate dehydrogenase subunit gamma: fdoI (NCHU2750_43580).
- S-(Hydroxymethyl)glutathione => S-Formylglutathione. S-(Hydroxymethyl)glutathione + NAD+ <=> S-Formylglutathione + NADH + H+ (R06983, EC 1.1.1.284). Catalysed by S-(hydroxymethyl)glutathione dehydrogenase / alcohol dehydrogenase: frmA (NCHU2750_19480).
- S-Formylglutathione => Formate. S-Formylglutathione + H2O <=> Formate + Glutathione (R00527, EC 3.1.2.12). Catalysed by S-formylglutathione hydrolase: frmB (NCHU2750_19540).
- N-Methyl-L-glutamate => Formaldehyde. N-Methyl-L-glutamate + Acceptor + H2O <=> L-Glutamate + Formaldehyde + Reduced acceptor (R00609, EC 1.5.99.5). Catalysed by methylglutamate dehydrogenase subunit A: soxB (NCHU2750_25960); methylglutamate dehydrogenase subunit B: soxD (NCHU2750_25950); methylglutamate dehydrogenase subunit C: soxA (NCHU2750_25940); methylglutamate dehydrogenase subunit D: soxG (NCHU2750_25930).
- Trimethylamine N-oxide => Trimethylamine. Trimethylamine + 2 Ferricytochrome c + H2O <=> Trimethylamine N-oxide + 2 Ferrocytochrome c + 2 H+ (R02560, EC 1.7.2.3). Catalysed by trimethylamine-N-oxide reductase (cytochrome c): torZ (NCHU2750_44990).

[Other genes on the map]
- NCHU2750_45000: DMSO-membrane protein [K03533]

[Modules complete in this genome]
- Serine biosynthesis, glycerate-3P => serine (M00020)
